One subsystem of 556499.3 (emmamglass/ProbioticsAndWomensHealth), a genome-scale metabolic model of Propionibacterium acidifaciens: 45 reactions and 50 genes.
The model file names no subsystems; reactions are grouped by the subsystem or pathway that their identifiers have in BiGG, VMH, KEGG or MetaCyc, so a group may be only a fragment of its pathway.
Gene identifiers with a prefix, such as bpsa:BBU_1201, appear to be sequence matches in KEGG and can belong to other species.

1. CobT, EC 2.4.2.21
   Dimethylbenzimidazole + Nicotinate ribonucleotide <=> alpha-Ribazole 5'-phosphate + H+ + Niacin  (cytosol)
   Genes: bpsa:BBU_1201 or pacd:EGX94_00975 or bpl:BURPS1106A_1037 or pacd:EGX94_02490

2. alpha-ribazole 5-phosphate phosphatase, EC 3.1.3.73
   H2O + alpha-Ribazole 5'-phosphate => alpha-Ribazole + Phosphate  (cytosol)
   Genes: paut:Pdca_41330 or nal:B005_5448

3. Cobs, EC 2.7.8.26
   alpha-Ribazole + Adenosylcobinamide-GDP <=> H+ + GMP + Calomide  (cytosol)
   Genes: pacd:EGX94_00985

4. Atp:Cob(I)Alamin Co-Beta-Adenosyltransferase, EC 2.5.1.17
   Cbl + ATP <=> Calomide + Triphosphate  (cytosol)
   Genes: tto:Thethe_02117 or pacd:EGX94_00215 or pacd:EGX94_00965

5. ATP:cobinamide Cobeta-adenosyltransferase, EC 2.5.1.17
   Cobinamide + ATP <=> Triphosphate + Adenosyl cobinamide  (cytosol)
   Genes: tto:Thethe_02117 or pacd:EGX94_00215 or pacd:EGX94_00965

6. ATP:cob(I)yrinic acid-a,c-diamide Cobeta-adenosyltransferase, EC 2.5.1.17
   Cob(I)yrinate diamide + ATP <=> Adenosyl cobyrinate diamide + Triphosphate  (cytosol)
   Genes: tto:Thethe_02117 or pacd:EGX94_00215 or pacd:EGX94_00965

7. adenosylcobyric acid synthase (glutamine-hydrolysing), EC 6.3.5.10
   4 H2O + 4 ATP + 4 L-Glutamine + Adenosyl cobyrinate diamide <=> Adenosylcobyric acid + 4 ADP + 4 Phosphate + 4 L-Glutamate + 4 H+  (cytosol)
   Genes: pacd:EGX94_00960 or sal:Sala_2756

8. Cobyrinate:L-Glutamine Amido-Ligase (Adp-Forming), EC 6.3.5.11
   Cobyrinate + 2 H2O + 2 ATP + 2 L-Glutamine <=> 2 ADP + 2 Phosphate + 2 L-Glutamate + 2 H+ + Cob(II)yrinate diamide  (cytosol)
   Genes: pacd:EGX94_00970

9. rxn06887, EC 6.3.5.9
   Hydrogenobyrinate + 2 H2O + 2 ATP + 2 L-Glutamine <=> 2 ADP + 2 Phosphate + 2 L-Glutamate + 2 H+ + Hydrogenobyrinate diamide  (cytosol)
   Genes: pacd:EGX94_00970

10. Hydrogenobyrinic-Acid-A,C-Diamide:Cobalt Cobalt-Ligase (Adp-Forming), EC 6.6.1.2
   Co2+ + Hydrogenobyrinate diamide + H2O + ATP <=> Cob(II)yrinate diamide + ADP + Phosphate + 5 H+  (cytosol)
   Genes: brad:BF49_4990 or pacd:EGX94_08665

11. Adenosylcobinamide-Phosphate Synthase, EC 6.3.1.10
   (R)-1-Aminopropan-2-yl phosphate + Adenosylcobyric acid + ATP <=> ADP + Phosphate + H+ + Adenosyl cobinamide phosphate  (cytosol)
   Genes: pacd:EGX94_00955

12. rxn04413, EC 2.7.1.156
   GTP + Adenosyl cobinamide <=> GDP + Adenosyl cobinamide phosphate + H+  (cytosol)
   Genes: pacd:EGX94_00980

13. Adenosyl cobinamide phosphate guanyltransferase, EC 2.7.7.62
   GTP + Adenosyl cobinamide phosphate <=> Adenosylcobinamide-GDP + PPi  (cytosol)
   Genes: pacd:EGX94_00980

14. Adenosyl cobinamide kinase, EC 2.7.1.156
   Adenosyl cobinamide + ATP <=> Adenosyl cobinamide phosphate + ADP + H+  (cytosol)
   Genes: pacd:EGX94_00980

15. adenosylcobyric acid:(R)-1-aminopropan-2-ol ligase (ADP-forming), EC 6.3.1.10
   1-Aminopropan-2-ol + ATP + Adenosylcobyric acid <=> ADP + Phosphate + H+ + Adenosyl cobinamide  (cytosol)
   Genes: pacd:EGX94_00955

16. RXN-10642, EC 4.1.1.37
   UroporphyrinogenI + 4 H+ => CoproporphyrinogenI + 4 CO2  (cytosol)
   Genes: pacd:EGX94_04760

17. precorrin-6Y:NADP+ oxidoreductase, EC 1.3.1.54
   Precorrin 6B + NADP <=> Precorrin 6A + NADPH + H+  (cytosol)
   Genes: pacd:EGX94_01470

18. S-Adenosyl-L-methionine:precorrin-3B C17-methyltransferase, EC 2.1.1.131
   Precorrin 3B + S-Adenosyl-L-methionine <=> Precorrin 4 + S-Adenosyl-homocysteine + 2 H+  (cytosol)
   Genes: pacd:EGX94_01505

19. S-adenosyl-L-methionine:precorrin-4 C11 methyltransferase, EC 2.1.1.133
   Precorrin 4 + S-Adenosyl-L-methionine <=> Precorrin 5 + S-Adenosyl-homocysteine + H+  (cytosol)
   Genes: pacd:EGX94_01510 or mmin:MMIN_08490

20. Precorrin-4 C11-Methyltransferase, EC 2.1.1.133
   Cobalt-precorrin 4 + S-Adenosyl-L-methionine <=> Cobalt-precorrin 5 + S-Adenosyl-homocysteine  (cytosol)
   Genes: pacd:EGX94_01510 or mmin:MMIN_08490

21. precorrin-3B C17-methyltransferase, EC 2.1.1.131
   Cobalt-precorrin 3 + S-Adenosyl-L-methionine <=> Cobalt-precorrin 4 + S-Adenosyl-homocysteine + H+  (cytosol)
   Genes: pacd:EGX94_01505

22. Uroporphyrinogen Methyltransferase, EC 2.1.1.107
   2 S-Adenosyl-L-methionine + UroporphyrinogenIII <=> 2 S-Adenosyl-homocysteine + H+ + Precorrin 2  (cytosol)
   Genes: asla:NCTC11923_01514 or pacd:EGX94_05140 or pacd:EGX94_08495

23. S-Adenosyl-L-Methionine:Cobalt-Precorrin-5B (C1)-Methyltransferase, EC 2.1.1.195
   S-Adenosyl-L-methionine + Cobalt-precorrin 5B <=> S-Adenosyl-homocysteine + H+ + Cobalt-precorrin 6  (cytosol)
   Genes: pacd:EGX94_01485 or fpra:CG447_11805 or pth:PTH_0951

24. S-Adenosyl-L-Methionine:1-Precorrin-6Y C5,15-Methyltransferase (C-12-Decarboxylating), EC 2.1.1.132
   Precorrin 6B + 2 S-Adenosyl-L-methionine <=> Precorrin 8 + CO2 + 2 S-Adenosyl-homocysteine + 2 H+  (cytosol)
   Genes: pacd:EGX94_01475

25. S-Adenosyl-L-methionine:precorrin-4 C20-methyltransferase, EC 2.1.1.130
   S-Adenosyl-L-methionine + Precorrin 2 <=> Precorrin 3A + S-Adenosyl-homocysteine + H+  (cytosol)
   Genes: pacd:EGX94_01515

26. S-adenosyl-L-methionine:cobalt-factor-II C20-methyltransferase, EC 2.1.1.151
   S-Adenosyl-L-methionine + Cobalt-precorrin 2 <=> Cobalt-factor III + S-Adenosyl-homocysteine + H+  (cytosol)
   Genes: pacd:EGX94_01515

27. Precorrin 8X 11,12-methylmutase, EC 5.4.1.2, 5.4.99.61
   Precorrin 8 + 3 H+ <=> Hydrogenobyrinate  (cytosol)
   Genes: cthe:Chro_5334 or pacd:EGX94_01480

28. precorrin-6A reductase, EC 1.3.1.54
   Cobalt-precorrin 6 + NADPH + 2 H+ <=> Cobalt-precorrin 6B + NADP  (cytosol)
   Genes: pacd:EGX94_01470

29. S-Adenosyl-L-methionine:uroporphyrin-III C-methyltransferase, EC 1.3.1.76
   Precorrin 2 + NAD <=> Sirohydrochlorin + NADH + 2 H+  (cytosol)
   Genes: asla:NCTC11923_01514

30. Sirohydrochlorin Ferrochelatase, EC 4.99.1.4
   Fe2+ + Sirohydrochlorin <=> Siroheme + 2 H+  (cytosol)
   Genes: asla:NCTC11923_01514

31. Anaerobic Cobalt Chelatase, EC 4.99.1.3
   Co2+ + Sirohydrochlorin <=> Cobalt-precorrin 2 + 2 H+  (cytosol)
   Genes: kal:KALB_1452 or srj:SRO_5604 or pacd:EGX94_01500

32. Cobalt-Precorrin5A Hydrolase, EC 3.7.1.12
   H2O + Cobalt-precorrin 5 <=> Cobalt-precorrin 5B + H+ + Acetaldehyde  (cytosol)
   Genes: pacd:EGX94_01505

33. threonine-phosphate synthase, EC 2.7.1.-, 2.7.1.177
   L-Threonine + ATP <=> L-Threonine phosphate + ADP + H+  (cytosol)
   Genes: dru:Desru_0911

34. precorrin-8X methylmutase, EC 5.4.1.2, 5.4.99.60
   Cobalt-precorrin 8 <=> H+ + Cobyrinate  (cytosol)
   Genes: cthe:Chro_5334 or pacd:EGX94_01480

35. (S)-4-Amino-5-oxopentanoate 4,5-aminomutase, EC 5.4.3.8
   L-Glutamate1-semialdehyde <=> 5-Aminolevulinate  (cytosol)
   Genes: ami:Amir_3134 or pacd:EGX94_04735 or ckp:ckrop_1905

36. 5-Aminolevulinate hydro-lyase(adding 5-aminolevulinate and, EC 4.2.1.24
   2 5-Aminolevulinate => Porphobilinogen + 2 H2O + H+  (cytosol)
   Genes: pacd:EGX94_04740

37. (4-[2-carboxyethyl]-3-[carboxymethyl]pyrrol-2-yl)methyltransferase (hydrolysing), EC 2.5.1.61, 4.3.1.8
   H2O + 4 Porphobilinogen => Hydroxymethylbilane + 4 NH3  (cytosol)
   Genes: pacd:EGX94_04765

38. Hydroxymethylbilane hydro-lyase(cyclizing), EC 4.2.1.75
   Hydroxymethylbilane <=> H2O + UroporphyrinogenIII  (cytosol)
   Genes: pacd:EGX94_08495 or pacd:EGX94_06725

39. Uroporphyrinogen Iii Decarboxylase, EC 4.1.1.37
   UroporphyrinogenIII + 4 H+ => 4 CO2 + CoproporphyrinogenIII  (cytosol)
   Genes: pacd:EGX94_04760

40. Coproporphyrinogen-Iii:S-Adenosyl-L-Methionine Oxidoreductase(Decarboxylating), EC 1.3.98.3, 1.3.99.22
   CoproporphyrinogenIII + 2 S-Adenosyl-L-methionine <=> ProtoporphyrinogenIX + 2 5'-Deoxyadenosine + 2 CO2 + 2 L-Methionine  (cytosol)
   Genes: dca:Desca_1885

41. Protoporphyrinogen Oxidase (Ppox), EC 1.3.3.4
   3 O2 + 2 ProtoporphyrinogenIX <=> 6 H2O + 2 Protoporphyrin  (cytosol)
   Genes: pacd:EGX94_04750

42. Magnesium-protoporphyrin IX chelatase, EC 6.6.1.1
   Mg + Protoporphyrin + H2O + ATP <=> Mg-protoporphyrin IX + ADP + Phosphate + 3 H+  (cytosol)
   Genes: pacd:EGX94_08655 or mka:MK0192 or rhb:NY08_1403 or pacd:EGX94_08660

43. FCLT, EC 4.99.1.1
   Protoporphyrin + Fe2+ <=> Heme + 2 H+  (cytosol)
   Genes: pacd:EGX94_04745

44. Bilirubin:NAD+ oxidoreductase, EC 1.3.1.24
   Bilirubin + NAD <=> Biliverdin + NADH + H+  (cytosol)
   Genes: csg:Cylst_4447

45. Biliverdin Reductase (Nad(P)H), EC 1.3.1.24
   NADPH + H+ + Biliverdin <=> NADP + Bilirubin  (cytosol)
   Genes: csg:Cylst_4447

Subsystem: Porphyrin and chlorophyll metabolism